One subsystem of AGORA 1.03 Clostridium perfringens ATCC 13124, a genome-scale metabolic model of Clostridium perfringens ATCC 13124: 69 reactions and 35 genes.

1. 2,3-Cyclic UMP 3-nucleotidohydrolase
   2,3-cyclic UMP(1-) + H2O -> 3-UMP(2-) + H+  (cytosol)
   Genes: g.203.peg.1103 or g.203.peg.1309 or g.203.peg.1982

2. 2,3-Cyclic CMP 3-nucleotidohydrolase
   2,3-Cyclic CMP + H2O -> 3-cmp + H+  (cytosol)
   Genes: g.203.peg.1982 or g.203.peg.1309 or g.203.peg.1103

3. 2,3-Cyclic AMP 3-nucleotidohydrolase
   2,3-Cyclic AMP + H2O -> 3-AMP(2-) + H+  (cytosol)
   Genes: g.203.peg.1982 or g.203.peg.1103 or g.203.peg.1309

4. 2,3-Cyclic GMP 3-nucleotidohydrolase
   2,3-Cyclic GMP + H2O -> 3-GMP + H+  (cytosol)
   Genes: g.203.peg.1982 or g.203.peg.1309 or g.203.peg.1103

5. deoxycytidine kinase
   ATP + Deoxycytidine <-> ADP + dCMP + H+  (cytosol)

6. Cytidylate Kinase (dCMP), EC 2.7.4.13, 2.7.4.14, 2.7.4.25
   ATP + dCMP <-> ADP + dCDP  (cytosol)
   Genes: g.203.peg.185

7. adenylate kinase (dCTP)
   AMP + dCTP <-> ADP + dCDP  (cytosol)
   Genes: 195103.9.peg.2586

8. Nucleoside-Diphosphate Kinase (ATP:dCDP), EC 2.7.4.6
   ATP + dCDP <-> ADP + dCTP  (cytosol)
   Genes: g.203.peg.1702

9. Adenylate Kinase, EC 2.7.4.3
   AMP + ATP <-> 2 ADP  (cytosol)
   Genes: 195103.9.peg.2586

10. Adentylate Kinase (GTP), EC 2.7.4.10, 2.7.4.4
   AMP + GTP <-> ADP + GDP  (cytosol)
   Genes: 195103.9.peg.2586

11. ADPribose Diphosphatase, EC 3.6.1.13
   ADPribose + H2O -> AMP + 2 H+ + alpha-D-Ribose 5-phosphate  (cytosol)
   Genes: g.203.peg.1776

12. Adenylosuccinate Synthase, EC 6.3.4.4
   L-aspartate(1-) + GTP + IMP -> N6-(1,2-Dicarboxyethyl)-AMP + GDP + 2 H+ + phosphate  (cytosol)
   Genes: 195103.9.peg.2827

13. 3, 5-Bisphosphate Nucleotidase, EC 3.1.3.7, 3.1.3.97
   H2O + adenosine 3,5-bismonophosphate(4-) -> AMP + phosphate  (cytosol)
   Genes: unknown gene

14. ATPcytidine 5-Phosphotransferase, EC 2.7.1.213, 2.7.1.48
   ATP + Cytidine -> ADP + CMP + H+  (cytosol)
   Genes: g.203.peg.1298 or g.203.peg.230 or g.203.peg.30

15. cytidine kinase (GTP), EC 2.7.1.213, 2.7.1.48
   Cytidine + GTP -> CMP + GDP + H+  (cytosol)
   Genes: g.203.peg.1298 or g.203.peg.230 or g.203.peg.30

16. Cytidylate Kinase (CMP), EC 2.7.4.14, 2.7.4.25
   ATP + CMP <-> ADP + CDP  (cytosol)
   Genes: g.203.peg.185

17. adenylate kinase (CTP)
   AMP + CTP <-> ADP + CDP  (cytosol)
   Genes: 195103.9.peg.2586

18. Nucleoside-Diphosphate Kinase (ATP:CDP), EC 2.7.4.6
   ATP + CDP <-> ADP + CTP  (cytosol)
   Genes: g.203.peg.1702

19. ribonucleoside-triphosphate reductase (CTP), EC 1.17.4.2
   CTP + Reduced thioredoxin -> dCTP + H2O + Oxidized thioredoxin  (cytosol)
   Genes: g.203.peg.1155 or g.203.peg.2147

20. Ribonucleoside-Diphosphate Reductase (CDP), EC 1.17.4.1
   CDP + Reduced thioredoxin -> dCDP + H2O + Oxidized thioredoxin  (cytosol)
   Genes: g.203.peg.1795 or g.203.peg.1995

21. Deoxyuridine Kinase (ATP:Deoxyuridine), EC 2.7.1.145, 2.7.1.21
   ATP + Deoxyuridine -> ADP + dUMP + H+  (cytosol)
   Genes: g.203.peg.1257

22. thymidylate synthase  (Flavin-dependent, NAD)
   dUMP + FADH2 + 5,10-Methylenetetrahydrofolate -> dTMP + FAD + 5,6,7,8-Tetrahydrofolate  (cytosol)

23. DTMP Kinase, EC 2.7.4.12, 2.7.4.13, 2.7.4.9
   ATP + dTMP -> ADP + dTDP  (cytosol)
   Genes: unknown gene

24. adenylate kinase (dTTP)
   AMP + dTTP <-> ADP + dTDP  (cytosol)
   Genes: 195103.9.peg.2586

25. Nucleoside-Diphosphate Kinase (ATP:dTDP), EC 2.7.4.6
   ATP + dTDP <-> ADP + dTTP  (cytosol)
   Genes: g.203.peg.1702

26. ATP:dUMP Phosphotransferase
   ATP + dUMP <-> ADP + dUDP  (cytosol)
   Genes: g.203.peg.1647 or g.203.peg.1251

27. adenylate kinase (dUTP)
   AMP + dUTP <-> ADP + dUDP  (cytosol)
   Genes: 195103.9.peg.2586

28. Nucleoside-Diphosphate Kinase (ATP:dUDP), EC 2.7.4.6
   ATP + dUDP <-> ADP + dUTP  (cytosol)
   Genes: g.203.peg.1702

29. Deoxyuridine Phosphorylase, EC 2.4.2.1, 2.4.2.2, 2.4.2.3
   Deoxyuridine + phosphate <-> 2-Deoxy-D-ribose 1-phosphate + uracil  (cytosol)
   Genes: (g.203.peg.2853 or g.203.peg.1469 or g.203.peg.552) or g.203.peg.1644

30. IMP Dehydrogenase, EC 1.1.1.205
   H2O + IMP + NAD+ -> H+ + NADH + Xanthosine 5-phosphate  (cytosol)
   Genes: 195103.9.peg.2345 or 195103.9.peg.2459

31. GMP Synthase, EC 6.3.5.2
   ATP + L-glutamine + H2O + Xanthosine 5-phosphate -> AMP + L-glutamate(1-) + GMP + 2 H+ + Diphosphate  (cytosol)
   Genes: 195103.9.peg.2458

32. Guanylate Kinase (GMP:ATP), EC 2.7.4.8
   ATP + GMP <-> ADP + GDP  (cytosol)
   Genes: (g.203.peg.1251 or g.203.peg.1647) or (g.203.peg.1647 or g.203.peg.1251)

33. guanylate kinase (GMPdATP), EC 2.7.4.8
   dATP + GMP <-> dADP + GDP  (cytosol)
   Genes: g.203.peg.1251 or g.203.peg.1647

34. adenylate kinase (dATP)
   AMP + dATP <-> ADP + dADP  (cytosol)
   Genes: 195103.9.peg.2586

35. Nucleoside-Diphosphate Kinase (ATP:dADP), EC 2.7.4.6
   ATP + dADP <-> ADP + dATP  (cytosol)
   Genes: g.203.peg.1702

36. ATP:AMP Phosphotransferase Ec:2.7.4.11
   ATP + dAMP(2-) <-> ADP + dADP  (cytosol)
   Genes: g.203.peg.1419

37. 5-Nucleotidase (GMP), EC 3.1.3.5
   GMP + H2O -> Guanosine + phosphate  (cytosol)
   Genes: g.203.peg.1103 or g.203.peg.1982

38. 5-Nucleotidase (XMP), EC 3.1.3.5
   H2O + Xanthosine 5-phosphate -> phosphate + xanthosine  (cytosol)
   Genes: g.203.peg.1103 or g.203.peg.1982

39. Purine-Nucleoside Phosphorylase (Xanthosine), EC 2.4.2.-, 2.4.2.1
   phosphate + xanthosine <-> alpha-D-Ribose 1-phosphate + Xanthine  (cytosol)
   Genes: g.203.peg.552 or g.203.peg.2853 or g.203.peg.1469

40. Purine-Nucleoside Phosphorylase (Adenosine), EC 2.4.2.1
   Adenosine + phosphate <-> Adenine + alpha-D-Ribose 1-phosphate  (cytosol)
   Genes: g.203.peg.1469 or g.203.peg.2853 or g.203.peg.552

41. adenine deaminase, EC 3.5.4.2
   Adenine + H2O + H+ -> Hypoxanthine + Ammonium  (cytosol)
   Genes: g.203.peg.361

42. Nucleoside-Diphosphate Kinase (ATP:GDP), EC 2.7.4.6
   ATP + GDP <-> ADP + GTP  (cytosol)
   Genes: g.203.peg.1702

43. Nucleoside-Diphosphate Kinase (ATP:UDP), EC 2.7.4.6
   ATP + UDP <-> ADP + UTP  (cytosol)
   Genes: 195103.9.peg.2166

44. CTP Synthase (NH3), EC 6.3.4.2
   ATP + Ammonium + UTP -> ADP + CTP + 2 H+ + phosphate  (cytosol)
   Genes: g.203.peg.1880 or g.203.peg.2339

45. UTPcytidine 5-phosphotransferase
   Cytidine + UTP -> CMP + H+ + UDP  (cytosol)
   Genes: g.203.peg.1298 or g.203.peg.230 or g.203.peg.30

46. ribonucleoside-triphosphate reductase (UTP), EC 1.17.4.2
   Reduced thioredoxin + UTP -> dUTP + H2O + Oxidized thioredoxin  (cytosol)
   Genes: g.203.peg.2147 or g.203.peg.1155

47. Uridine triphosphate:AMP phosphotransferase
   AMP + UTP <-> ADP + UDP  (cytosol)
   Genes: 195103.9.peg.2586

48. 5-Nucleotidase (AMP), EC 3.1.3.5
   AMP + H2O -> Adenosine + phosphate  (cytosol)
   Genes: g.203.peg.1103 or g.203.peg.1982

49. Adenosine Kinase, EC 2.7.1.20, 2.7.1.74
   Adenosine + ATP -> ADP + AMP + H+  (cytosol)
   Genes: g.203.peg.1461

50. Ribonucleoside-Diphosphate Reductase (ADP), EC 1.17.4.1
   ADP + Reduced thioredoxin -> dADP + H2O + Oxidized thioredoxin  (cytosol)
   Genes: g.203.peg.1795 or g.203.peg.1995

51. Ribonucleoside-Diphosphate Reductase (GDP), EC 1.17.4.1
   GDP + Reduced thioredoxin -> dGDP + H2O + Oxidized thioredoxin  (cytosol)
   Genes: g.203.peg.1795 or g.203.peg.1995

52. adenylate kinase (dGTP)
   AMP + dGTP <-> ADP + dGDP  (cytosol)
   Genes: 195103.9.peg.2586

53. Deoxyguanylate Kinase (dGMP:ATP), EC 2.7.4.12, 2.7.4.13, 2.7.4.8
   ATP + dGMP <-> ADP + dGDP  (cytosol)
   Genes: (g.203.peg.1251 or g.203.peg.1647) or (g.203.peg.1647 or g.203.peg.1251)

54. Nucleoside-Diphosphate Kinase (ATP:dGDP), EC 2.7.4.6
   ATP + dGDP <-> ADP + dGTP  (cytosol)
   Genes: g.203.peg.1702

55. Nucleoside triphosphate tripolyhydrolase, EC 3.1.5.1
   dGTP + H2O -> Deoxyguanosine + triphosphate(5-)  (cytosol)
   Genes: g.203.peg.1992

56. ATP:Deoxyguanosine 5-Phosphotransferase
   ATP + Deoxyguanosine -> ADP + dGMP + H+  (cytosol)
   Genes: (g.203.peg.2480 and g.203.peg.2480) or g.203.peg.2480

57. 5-Nucleotidase (dGMP), EC 3.1.3.5, 3.1.3.89
   dGMP + H2O -> Deoxyguanosine + phosphate  (cytosol)
   Genes: g.203.peg.1103 or g.203.peg.1982

58. adenylate kinase (Inorganic triphosphate), EC 2.7.4.3
   AMP + triphosphate(5-) <-> ADP + Diphosphate  (cytosol)
   Genes: g.203.peg.1419

59. Ribonucleoside-Diphosphate Reductase (UDP), EC 1.17.4.1
   Reduced thioredoxin + UDP -> dUDP + H2O + Oxidized thioredoxin  (cytosol)
   Genes: g.203.peg.1795 or g.203.peg.1995

60. ribonucleoside-triphosphate reductase (ATP), EC 1.17.4.2
   ATP + Reduced thioredoxin -> dATP + H2O + Oxidized thioredoxin  (cytosol)
   Genes: g.203.peg.2147 or g.203.peg.1155

61. ribonucleoside-triphosphate reductase (GTP), EC 1.17.4.2
   GTP + Reduced thioredoxin -> dGTP + H2O + Oxidized thioredoxin  (cytosol)
   Genes: g.203.peg.1155 or g.203.peg.2147

62. Sulfate Adenylyltransferase, EC 2.7.7.4
   ATP + H+ + sulfate -> 5-adenylyl sulfate(2-) + Diphosphate  (cytosol)

63. Thymidine Kinase (ATP:Thymidine), EC 2.7.1.145, 2.7.1.21
   ATP + Thymidine -> ADP + dTMP + H+  (cytosol)
   Genes: g.203.peg.1257

64. UMP Kinase, EC 2.7.4.14, 2.7.4.22, 2.7.4.4
   ATP + UMP <-> ADP + UDP  (cytosol)
   Genes: 195103.9.peg.1895

65. ITPcytidine 5-phosphotransferase
   Cytidine + ITP(3-) -> CMP + H+ + IDP(3-)  (cytosol)
   Genes: g.203.peg.185 or g.203.peg.30

66. Nucleoside-Diphosphate Kinase (ATP:IDP), EC 2.7.4.6
   ATP + IDP(3-) <-> ADP + ITP(3-)  (cytosol)
   Genes: g.203.peg.1702

67. Deoxyadenosine Deaminase, EC 3.5.4.4
   2-deoxyadenosine + H2O + H+ -> Deoxyinosine + Ammonium  (cytosol)
   Genes: g.203.peg.1007

68. Deoxyadenosine Kinase, EC 2.7.1.145, 2.7.1.74, 2.7.1.76
   ATP + 2-deoxyadenosine -> ADP + dAMP(2-) + H+  (cytosol)
   Genes: g.203.peg.2480 and g.203.peg.2480

69. 5-Nucleotidase (dAMP), EC 3.1.3.5, 3.1.3.89
   dAMP(2-) + H2O -> 2-deoxyadenosine + phosphate  (cytosol)
   Genes: g.203.peg.1103 or g.203.peg.1982

Genes: g.203.peg.1103, g.203.peg.1309, g.203.peg.1982, g.203.peg.361, 195103.9.peg.2586, g.203.peg.1419, g.203.peg.1461, g.203.peg.1776, 195103.9.peg.2827, g.203.peg.1880, g.203.peg.2339, g.203.peg.1298, g.203.peg.230, g.203.peg.30, g.203.peg.185, g.203.peg.1007, g.203.peg.2480, g.203.peg.1251, g.203.peg.1647, g.203.peg.1257, g.203.peg.2853, g.203.peg.1469, g.203.peg.552, g.203.peg.1644, 195103.9.peg.2458, 195103.9.peg.2345, 195103.9.peg.2459, g.203.peg.1702, 195103.9.peg.2166, g.203.peg.1992, g.203.peg.1795, g.203.peg.1995, g.203.peg.2147, g.203.peg.1155, 195103.9.peg.1895

Subsystem: Nucleotide interconversion